Ubiquinone and other terpenoid-quinone biosynthesis - Hymenobacter sp. DG25A
KEGG pathway hye00130
Organism: Hymenobacter sp. DG25A (Prokaryotes > Bacteria > Bacteroidota > Hymenobacter)
Genes are placed on KEGG's reference pathway by orthology. The organism may not use every step.
Class: Metabolism > Metabolism of cofactors and vitamins

Menaquinone biosynthesis, chorismate (+ polyprenyl-PP) => menaquinol (module M00116, partly present)
(1) Chorismate <=> Isochorismate (R01717, EC 5.4.4.2). Catalysed by isochorismate synthase: AM218_03580.
(2) Isochorismate => 2-Succinyl-5-enolpyruvyl-6-hydroxy-3-cyclohexene-1-carboxylate. Isochorismate + 2-Oxoglutarate <=> 2-Succinyl-5-enolpyruvyl-6-hydroxy-3-cyclohexene-1-carboxylate + CO2 (R08165, EC 2.2.1.9). Catalysed by 2-succinyl-5-enolpyruvyl-6-hydroxy-3-cyclohexene-1-carboxylate synthase: AM218_03575.
(3) 2-Succinyl-5-enolpyruvyl-6-hydroxy-3-cyclohexene-1-carboxylate => (1R,6R)-6-Hydroxy-2-succinylcyclohexa-2,4-diene-1-carboxylate. Reaction R08166. No gene is listed for this step.
(4) (1R,6R)-6-Hydroxy-2-succinylcyclohexa-2,4-diene-1-carboxylate => 2-Succinylbenzoate. 2-Succinylbenzoate + H2O <=> (1R,6R)-6-Hydroxy-2-succinylcyclohexa-2,4-diene-1-carboxylate (R04031, EC 4.2.1.113). Catalysed by o-succinylbenzoate synthase: AM218_04225.
(5) 2-Succinylbenzoate => 2-Succinylbenzoyl-CoA. ATP + 2-Succinylbenzoate + CoA <=> AMP + Diphosphate + 2-Succinylbenzoyl-CoA (R04030, EC 6.2.1.26). Catalysed by o-succinylbenzoate---CoA ligase: AM218_03545.
(6) 2-Succinylbenzoyl-CoA <=> 1,4-Dihydroxy-2-naphthoyl-CoA. 2-Succinylbenzoyl-CoA <=> 1,4-Dihydroxy-2-naphthoyl-CoA + H2O (R07263, EC 4.1.3.36). Catalysed by naphthoate synthase: AM218_03570.
(7) 1,4-Dihydroxy-2-naphthoyl-CoA => 1,4-Dihydroxy-2-naphthoate. 1,4-Dihydroxy-2-naphthoyl-CoA + H2O <=> 1,4-Dihydroxy-2-naphthoate + CoA (R07262, EC 3.1.2.28). Catalysed by 1,4-dihydroxy-2-naphthoyl-CoA hydrolase: AM218_03585.
(8) 1,4-Dihydroxy-2-naphthoate + all-trans-Polyprenyl diphosphate => Demethylmenaquinol. all-trans-Polyprenyl diphosphate + 1,4-Dihydroxy-2-naphthoate <=> Demethylmenaquinol + Diphosphate + CO2 (R10757, EC 2.5.1.74). Catalysed by 1,4-dihydroxy-2-naphthoate polyprenyltransferase: AM218_03305.
(9) Demethylmenaquinol => Menaquinol. Demethylmenaquinol + S-Adenosyl-L-methionine <=> Menaquinol + S-Adenosyl-L-homocysteine (R09736, EC 2.1.1.163). Catalysed by demethylmenaquinone methyltransferase / 2-methoxy-6-polyprenyl-1,4-benzoquinol methylase: AM218_07315.

Further reactions
  2-Methoxy-6-all-trans-polyprenyl-1,4-benzoquinol => 5-Methoxy-2-methyl-3-(all-trans-polyprenyl)benzene-1,4-diol. S-Adenosyl-L-methionine + 2-Methoxy-6-all-trans-polyprenyl-1,4-benzoquinol <=> S-Adenosyl-L-homocysteine + 5-Methoxy-2-methyl-3-(all-trans-polyprenyl)benzene-1,4-diol (R09737, EC 2.1.1.201). Catalysed by demethylmenaquinone methyltransferase / 2-methoxy-6-polyprenyl-1,4-benzoquinol methylase: AM218_07315.
  3-(4-Hydroxyphenyl)pyruvate => Homogentisate. 3-(4-Hydroxyphenyl)pyruvate + Oxygen <=> Homogentisate + CO2 (R02521, EC 1.13.11.27). Catalysed by 4-hydroxyphenylpyruvate dioxygenase: AM218_04265.
  2-Polyprenyl-6-methoxy-1,4-benzoquinone + S-Adenosyl-L-methionine <=> 2-Polyprenyl-3-methyl-6-methoxy-1,4-benzoquinone + S-Adenosyl-L-homocysteine (R08774). Catalysed by demethylmenaquinone methyltransferase / 2-methoxy-6-polyprenyl-1,4-benzoquinol methylase: AM218_07315.
